Cardiolipin Biosynthesis CL(16:0/16:1(9Z)/22:6(4Z,7Z,10Z,13Z,16Z,19Z)/18:4(6Z,9Z,12Z,15Z)) (SMP0664291)

Organism: Rattus norvegicus
Category: Metabolite Pathway / Metabolic

Summary:
Cardiolipin (CL) is an important component of the inner mitochondrial membrane where it constitutes about 20% of the total lipid composition. It is essential for the optimal function of numerous enzymes that are involved in mitochondrial energy metabolism (Wikipedia). Cardiolipin biosynthesis occurs mainly in the mitochondria, but there also exists an alternative synthesis route for CDP-diacylglycerol that takes place in the endoplasmic reticulum. This second route may supplement this pathway. All membrane-localized enzymes are coloured dark green in the image. First, dihydroxyacetone phosphate (or glycerone phosphate) from glycolysis is used by the cytosolic enzyme glycerol-3-phosphate dehydrogenase [NAD(+)] to synthesize sn-glycerol 3-phosphate. Second, the mitochondrial outer membrane enzyme glycerol-3-phosphate acyltransferase esterifies an acyl-group to the sn-1 position of sn-glycerol 3-phosphate to form 1-acyl-sn-glycerol 3-phosphate (lysophosphatidic acid or LPA). Third, the enzyme 1-acyl-sn-glycerol-3-phosphate acyltransferase converts LPA into phosphatidic acid (PA or 1,2-diacyl-sn-glycerol 3-phosphate) by esterifying an acyl-group to the sn-2 position of the glycerol backbone. PA is then transferred to the inner mitochondrial membrane to continue cardiolipin synthesis. Fourth, magnesium-dependent phosphatidate cytidylyltransferase catalyzes the conversion of PA into CDP-diacylglycerol. Fifth, CDP-diacylglycerol--glycerol-3-phosphate 3-phosphatidyltransferase synthesizes phosphatidylglycerophosphate (PGP). Sixth, phosphatidylglycerophosphatase and protein-tyrosine phosphatase dephosphorylates PGP to form phosphatidylglycerol (PG). Last, cardiolipin synthase catalyzes the synthesis of cardiolipin by transferring a phosphatidyl group from a second CDP-diacylglycerol to PG. It requires a divalent metal cation cofactor.

References:
PMID 15057822, PMID 22673903, PMID 15489334, PMID 15632090